Plant polysaccharide degradation in Salmonella enterica subsp enterica serovar Newport str Levine 15
Subsystem of AGORA2 Salmonella enterica subsp enterica serovar Newport str Levine 15, a genome-scale metabolic model of Salmonella enterica subsp enterica serovar Newport str Levine 15, version 2.01. It holds 6 reactions and 4 genes.

1. UDP-apiose:apigenin 7-O-beta-D-glucoside 2-O-beta-D-apiofuranosyltransferase
   Apigenin 7-O-beta-D-glucoside + UDP-apiose ⇌ Apigenin 7-O-[beta-D-apiosyl-(1->2)-beta-D-glucoside] + H+ + UDP  (cytosol)
   Genes: SEENLE15_RS18740

2. arabinotriose arabinosidase, periplasmatic
   Arabinotriose + 2 H2O → 3 L-arabinose  (periplasm)

3. ATP:L-arabinose 1-phosphotransferase
   L-arabinose + ATP ⇌ ADP + beta-L-Arabinose 1-phosphate  (cytosol)
   Genes: WP_000143970.1 or SEENLE15_RS23715

4. a-galactosidase (melibiose), EC 3.2.1.22
   H2O + Melibiose → D-Galactose + D-glucose  (cytosol)
   Genes: SEENLE15_RS22445

5. a-galactosidase (stachyose), EC 3.2.1.22
   H2O + Stachyose ⇌ D-Galactose + Raffinose  (cytosol)
   Genes: SEENLE15_RS22445

6. Raffinose galactohydrolase, EC 3.2.1.22
   H2O + Raffinose → D-Galactose + Sucrose  (cytosol)
   Genes: SEENLE15_RS22445